Biosynthesis of amino acids - Aegicerorhabdus qinzhovensis
KEGG pathway aqn01230
Organism: Aegicerorhabdus qinzhovensis (Prokaryotes > Bacteria > other Gammaproteobacteria > Aegicerorhabdus)
Derived from the reference map by orthology, which does not show that the pathway is active here.
Only part of this genome's gene assignments is listed here.
Class: Pathway map

Reactions
  L-Aspartate => 4-Phospho-L-aspartate. ATP + L-Aspartate <=> ADP + 4-Phospho-L-aspartate (R00480, EC 2.7.2.4). Catalysed by bifunctional aspartokinase / homoserine dehydrogenase 1: thrA (WDB71_08055).
  (2S,4S)-4-Hydroxy-2,3,4,5-tetrahydrodipicolinate => 2,3,4,5-Tetrahydrodipicolinate. 2,3,4,5-Tetrahydrodipicolinate + NAD+ + H2O <=> (2S,4S)-4-Hydroxy-2,3,4,5-tetrahydrodipicolinate + NADH + H+ (R04198, EC 1.17.1.8). Catalysed by 4-hydroxy-tetrahydrodipicolinate reductase: dapB (WDB71_03985).
  (2S,4S)-4-Hydroxy-2,3,4,5-tetrahydrodipicolinate => 2,3,4,5-Tetrahydrodipicolinate. 2,3,4,5-Tetrahydrodipicolinate + NADP+ + H2O <=> (2S,4S)-4-Hydroxy-2,3,4,5-tetrahydrodipicolinate + NADPH + H+ (R04199, EC 1.17.1.8). Catalysed by 4-hydroxy-tetrahydrodipicolinate reductase: dapB.
  2,3,4,5-Tetrahydrodipicolinate => N-Succinyl-2-L-amino-6-oxoheptanedioate. Succinyl-CoA + 2,3,4,5-Tetrahydrodipicolinate + H2O <=> CoA + N-Succinyl-2-L-amino-6-oxoheptanedioate (R04365, EC 2.3.1.117). Catalysed by 2,3,4,5-tetrahydropyridine-2,6-dicarboxylate N-succinyltransferase: dapD (WDB71_04695).
  L-Aspartate 4-semialdehyde => L-Homoserine. L-Homoserine + NAD+ <=> L-Aspartate 4-semialdehyde + NADH + H+ (R01773, EC 1.1.1.3). Catalysed by bifunctional aspartokinase / homoserine dehydrogenase 1: thrA.
  L-Aspartate 4-semialdehyde => L-Homoserine. L-Homoserine + NADP+ <=> L-Aspartate 4-semialdehyde + NADPH + H+ (R01775, EC 1.1.1.3). Catalysed by bifunctional aspartokinase / homoserine dehydrogenase 1: thrA.
  2-Dehydro-3-deoxy-D-arabino-heptonate 7-phosphate => 3-Dehydroquinate. 2-Dehydro-3-deoxy-D-arabino-heptonate 7-phosphate <=> 3-Dehydroquinate + Orthophosphate (R03083, EC 4.2.3.4). Catalysed by 3-dehydroquinate synthase: aroB (WDB71_14110).
  Phosphoenolpyruvate => Pyruvate. ATP + Pyruvate <=> ADP + Phosphoenolpyruvate (R00200, EC 2.7.1.40). Catalysed by pyruvate kinase: pyk (WDB71_08555).
  L-Threonine => 2-Oxobutanoate. L-Threonine <=> 2-Oxobutanoate + Ammonia (R00996, EC 4.3.1.19). Catalysed by threonine dehydratase: ilvA (WDB71_08280).
  L-Methionine => S-Adenosyl-L-methionine. Orthophosphate + Diphosphate + S-Adenosyl-L-methionine <=> ATP + L-Methionine + H2O (R00177, EC 2.5.1.6). Catalysed by S-adenosylmethionine synthetase: metK (WDB71_02195).
  S-Adenosyl-L-homocysteine => S-Ribosyl-L-homocysteine. S-Adenosyl-L-homocysteine + H2O <=> S-Ribosyl-L-homocysteine + Adenine (R00194, EC 3.2.2.9). Catalysed by adenosylhomocysteine nucleosidase: mtnN (WDB71_03225).
  D-Ribulose 5-phosphate <=> D-Ribose 5-phosphate. D-Ribose 5-phosphate <=> D-Ribulose 5-phosphate (R01056, EC 5.3.1.6). Catalysed by ribose 5-phosphate isomerase A: rpiA (WDB71_02265).
  Citrate <=> Isocitrate (R01324, EC 4.2.1.3). Catalysed by aconitate hydratase 2 / 2-methylisocitrate dehydratase: acnB (WDB71_01865).
  D-erythro-1-(Imidazol-4-yl)glycerol 3-phosphate => 3-(Imidazol-4-yl)-2-oxopropyl phosphate. D-erythro-1-(Imidazol-4-yl)glycerol 3-phosphate <=> 3-(Imidazol-4-yl)-2-oxopropyl phosphate + H2O (R03457, EC 4.2.1.19). Catalysed by imidazoleglycerol-phosphate dehydratase / histidinol-phosphatase: hisB (WDB71_05340).
  L-Histidinol phosphate => L-Histidinol. L-Histidinol phosphate + H2O <=> L-Histidinol + Orthophosphate (R03013, EC 3.1.3.15). Catalysed by imidazoleglycerol-phosphate dehydratase / histidinol-phosphatase: hisB.
  L-Glutamate => L-Glutamine. ATP + L-Glutamate + Ammonia <=> ADP + Orthophosphate + L-Glutamine (R00253, EC 6.3.1.2). Catalysed by glutamine synthetase: glnA (WDB71_14600).
  L-Serine => Pyruvate. L-Serine <=> Pyruvate + Ammonia (R00220, EC 4.3.1.19). Catalysed by threonine dehydratase: ilvA.
